Gut microbiome atlas model msp_1476: Thiamine metabolism
Organism: Haemophilus pittmaniae (metagenomic species pangenome msp_1476)
9 reactions.
The model file names no subsystems; reactions are grouped by the subsystem or pathway that their identifiers have in BiGG, VMH, KEGG or MetaCyc, so a group may be only a fragment of its pathway.

1. ATP:4-methyl-5-(2-hydroxyethyl)-thiazole 2-phosphotransferase, EC 2.7.1.50
   ATP + 4-Methyl-5--2-hydroxyethyl-thiazole -> ADP + 4-Methyl-5--2-phosphoethyl-thiazole  (cytosol)

2. 2-Methyl-4-amino-5-hydroxymethylpyrimidine-diphosphate:4-methyl-5-, EC 2.5.1.3
   H+ + 4-Methyl-5--2-phosphoethyl-thiazole + 4-Amino-2-methyl-5-diphosphomethylpyrimidine <-> PPi + Thiamine phosphate  (cytosol)

3. thiamin phosphatase, extracellular, EC 3.1.3.-, 3.1.3.2
   H2O + Thiamine phosphate -> Phosphate + H+ + Thiamin  (cytosol)

4. ATP:thiamin pyrophosphotransferase, EC 2.7.6.2
   ATP + Thiamin -> AMP + TPP  (cytosol)

5. Thiamin diphosphate phosphohydrolase, EC 3.6.1.15
   H2O + TPP -> Phosphate + H+ + Thiamine phosphate  (cytosol)

6. ATP:thiamin pyrophosphotransferase, EC 2.7.4.15, 2.7.6.2
   ATP + TPP <-> ADP + Thiamin triphosphate  (cytosol)

7. ATP:4-amino-2-methyl-5-phosphomethylpyrimidine phosphotransferase, EC 2.7.4.7
   ATP + 4-Amino-5-phosphomethyl-2-methylpyrimidine <-> ADP + 4-Amino-2-methyl-5-diphosphomethylpyrimidine  (cytosol)

8. 1-Deoxy-D-xylulose-5-phosphate pyruvate-lyase (carboxylating), EC 2.2.1.7
   Pyruvate + H+ + Glyceraldehyde3-phosphate -> CO2 + 1-deoxy-D-xylulose5-phosphate  (cytosol)

9. L-cysteine:[ThiI] sulfurtransferase, EC 2.8.1.7
   L-Cysteine + C15811 <-> L-Alanine + C15812  (cytosol)